# Sulfur metabolism - Streptococcus pyogenes MGAS6180 (serotype M28)
KEGG pathway spb00920
Organism: Streptococcus pyogenes MGAS6180 (serotype M28) (Prokaryotes > Bacteria > Bacilli > Streptococcus)
Derived from the reference map by orthology, which does not show that the pathway is active here.
Class: Metabolism > Energy metabolism

Sulfur is an essential element for life and the metabolism of organic sulfur compounds plays an important role in the global sulfur cycle. Sulfur occurs in various oxidation states ranging from +6 in sulfate to -2 in sulfide (H2S). Sulfate reduction can occur in both an energy consuming assimilatory pathway and an energy producing dissimilatory pathway. The assimilatory pathway, which is found in a wide range of organisms, produces reduced sulfur compounds for the biosynthesis of S-containing amino acids and does not lead to direct excretion of sulfide. In the dissimilatory pathway, which is restricted to obligatory anaerobic bacterial and archaeal lineages, sulfate (or sulfur) is the terminal electron acceptor of the respiratory chain producing large quantities of inorganic sulfide. Both pathways start from the activation of sulfate by reaction with ATP to form adenylyl sulfate (APS). In the assimilatory pathway APS is converted to 3'-phosphoadenylyl sulfate (PAPS) and then reduced to sulfite, and sulfite is further reduced to sulfide by the assimilatory sulfite reductase. In the dissimilatory pathway APS is directly reduced to sulfite, and sulfite is further reduced to sulfide by the dissimilatory sulfite reductase. The capacity for oxidation of sulfur is quite widespread among bacteria and archaea, comprising phototrophs and chemolithoautotrophs. The SOX (sulfur-oxidation) system is a well-known sulfur oxidation pathway and is found in both photosynthetic and non-photosynthetic sulfur-oxidizing bacteria. Green sulfur bacteria and purple sulfur bacteria carry out anoxygenic photosynthesis with reduced sulfur compounds such as sulfide and elemental sulfur, as well as thiosulfate (in some species with the SOX system), as the electron donor for photoautotrophic growth. In some chemolithoautotrophic sulfur oxidizers (such as Thiobacillus denitrificans), it has been suggested that dissimilatory sulfur reduction enzymes operate in the reverse direction, forming a sulfur oxidation pathway from sulfite to APS and then to sulfate.

[Cysteine biosynthesis, serine => cysteine (module M00021, complete in this genome)]
(1) L-Serine => O-Acetyl-L-serine. L-Serine + Acetyl-CoA <=> O-Acetyl-L-serine + CoA (R00586, EC 2.3.1.30). Catalysed by serine O-acetyltransferase: cysE (M28_Spy1646).
(2) O-Acetyl-L-serine + Hydrogen sulfide => L-Cysteine. O-Acetyl-L-serine + Hydrogen sulfide <=> L-Cysteine + Acetate (R00897, EC 2.5.1.47). Catalysed by cysteine synthase: cysM (M28_Spy1370).

[Further reactions]
  3'-Phosphoadenylyl sulfate => Adenylyl sulfate. 3'-Phosphoadenylyl sulfate + H2O <=> Adenylyl sulfate + Orthophosphate (R00508, EC 3.1.3.7). Catalysed by bifunctional oligoribonuclease and PAP phosphatase NrnA: M28_Spy0525.

[Compounds on the reference map, across all species]
Acetate; Succinate; 3'-Phosphoadenylyl sulfate; Adenosine 3',5'-bisphosphate; Sulfate; L-Serine; Acetaldehyde; Sulfur; Sulfite; L-Cysteine; L-Homocysteine; Adenylyl sulfate; Taurine; L-Homoserine; Hydrogen sulfide; Thiosulfate; Methanethiol; Dimethyl sulfide; O-Acetyl-L-serine; O-Succinyl-L-homoserine; Trithionate; Tetrathionate; 2-(Methylthio)ethanesulfonate; S,S-Dimethyl-beta-propiothetin; 3-(Methylthio)propanoate; Dimethyl sulfone; Dimethyl sulfoxide; Methanesulfonic acid; Alkanesulfonate; S-Sulfanylglutathione; Polysulfide; 3-(Methylthio)propanoyl-CoA; 3-(Methylthio)acryloyl-CoA

[Modules complete in this genome]
  Cysteine biosynthesis, serine => cysteine (M00021)
